Membrane bioenergetics in Sinorhizobium fredii HH103
Subsystem of EMBL GEMs Sinorhizobium fredii HH103, a genome-scale metabolic model of Sinorhizobium fredii HH103. It holds 3 reactions and 1 gene.
The model file names no subsystems; reactions are grouped by the subsystem or pathway that their identifiers have in BiGG, VMH, KEGG or MetaCyc, so a group may be only a fragment of its pathway.

1. FMN reductase  NADPH dependent (FMNRy)
   FMN + H+ + NADPH => NADP+ + Flavin mononucleotide reduced  (cytosol)

2. NADH dehydrogenase  Menaquinone 7  no proton (NADH4)
   H+ + NADH + Menaquinone 7 => NAD+ + Menaquinol 7  (cytosol)
   Genes: WP_014328867.1

3. Nitrate reductase (NTR3B)
   2 H+ [cytosol] + Nitrate [cytosol] + Menaquinol 7 [cytosol] => H2O [cytosol] + Nitrite [cytosol] + 2 H+ [extracellular space] + Menaquinone 7 [cytosol]